One subsystem of AGORA2 Enterococcus faecalis TX1346, a genome-scale metabolic model of Enterococcus faecalis TX1346, version 2.01: 31 reactions and 27 genes.

- 5-Aminoimidazole + CO2 <-> 4-Amino-5-imidazolecarboxylic acid + H+ in the cytosol. 5-Amino-4-imidazole carboxylate synthase, encoded by WP_033657893.1.
- Aldophosphamide + H+ + NADH <-> Alcophosphamide + NAD+ in the cytosol. alcophosphamide:NAD+ oxidoreductase, encoded by WP_002395975.1 or WP_002396314.1 or HMPREF9519_RS16090 or HMPREF9519_RS10425 or HMPREF9519_RS03800.
- H2O + NAD+ + o-Formylbenzoic acid <-> 2 H+ + NADH + Phthalate in the cytosol. 2-carboxybenzaldehyde dehydrogenase, encoded by WP_002396104.1 or HMPREF9519_RS14275.
- 2-Hydroxymuconate semialdehyde + CO2 <-> 3-Carboxy-2-hydroxymuconate semialdehyde + H+ in the cytosol. 3-Carboxy-2-hydroxymuconate semialdehyde decarboxylase, encoded by WP_033657893.1.
- H2O + 2,5-Pyrroledione <-> H+ + Maleamate in the cytosol. cyclic-imide amidohydrolase (decyclicizing), encoded by HMPREF9519_RS15465 or WP_002374254.1.
- Bis(4-chlorophenyl)methane + CO2 <-> Bis(4-chlorophenyl)acetate + H+ in the cytosol. Bis(4-chlorophenyl)methane carboxylase, encoded by WP_033657893.1.
- cis-3-Chloro-2-propene-1-ol + NAD+ <-> cis-3-Chloroallyl aldehyde + H+ + NADH in the cytosol. cis-3-Chloro-2-propene-1-ol:NAD+ oxidoreductase, encoded by HMPREF9519_RS16090 or HMPREF9519_RS10425 or HMPREF9519_RS03800 or WP_002396314.1 or WP_002395975.1.
- Cyclopropylmelamine + H2O + H+ <-> N-Cyclopropylammeline + Ammonium in the cytosol. Cyromazine hydrolase, encoded by HMPREF9519_RS07940.
- N-Cyclopropylammeline + H2O + H+ <-> N-Cyclopropylammelide + Ammonium in the cytosol. N-Cyclopropylammeline Hydrolase, encoded by HMPREF9519_RS07940.
- N-Cyclopropylammelide + H2O + H+ <-> Cyanuric acid + Cyclopropylamine in the cytosol. N-Cyclopropylammelide Hydrolase, encoded by HMPREF9519_RS07940.
- Cephalosporin C + H2O <-> Acetate + Deacetylcephalosporin C + H+ in the cytosol. Cephalosporin-C acetylhdrolase, encoded by WP_002385408.1.
- Dichloromethane + H2O <-> 2 Hydrochloric Acid + formaldehyde in the cytosol. Dichloromethane chloride-lyase (chloride-hydrolysing), encoded by HMPREF9519_RS09415 or WP_002395485.1.
- formaldehyde + Mycothiol + NAD+ <-> H+ + NADH + S-Formylmycothiol in the cytosol. formaldehyde:NAD+ oxidoreductase (mycothiol-formylating), encoded by WP_002396104.1 or HMPREF9519_RS14275.
- 5-Deoxy-5-fluorocytidine + H2O + H+ <-> 5-Deoxy-5-fluorouridine + Ammonium in the cytosol. 5-deoxy-5-fluorocytidine aminohydrolase, encoded by HMPREF9519_RS11775.
- N-Formimino-L-aspartate <-> H2O + Imidazolone acetate in the cytosol. N-Formimino-L-aspartate hydroxylase, encoded by HMPREF9519_RS12355.
- 5-Fluorouracil + H+ + 5-Phospho-alpha-D-ribose 1-diphosphate <-> 5-Fluorouridine monophosphate + Diphosphate in the cytosol. 5-fluorouridine monophosphate:diphosphate phospho-alpha-D-ribosyl-transferase, encoded by WP_002361937.1 or HMPREF9519_RS04265 or WP_002382407.1.
- epsilon-Caprolactam + H2O <-> 6-Aminohexanoate in the cytosol. 2-Hydroxy-cyclohexan-1-one amidohydrolase, encoded by HMPREF9519_RS12355.
- H+ + 2-Hydroxy-1,3-benzenedicarboxylic acid <-> CO2 + Salicylic acid, o-Hydroxybenzoic acid in the cytosol. 2-Hydroxyisophthalate Decarboxylase, encoded by WP_033657893.1.
- Chloral Hydrate + H+ + NADH -> Trichloroethanol + H2O + NAD+ in the cytosol. Trichloroethanol:NAD+ Oxidoreductase (EC 1.1.1.1), encoded by WP_002396314.1 or WP_002395975.1 or HMPREF9519_RS16090 or HMPREF9519_RS10425 or HMPREF9519_RS03800.
- 2-Hydroxy-4-hydroxymethyl-benzaldehyde + H2O + NAD+ <-> 4-Hydroxymethylsalicylate + 2 H+ + NADH in the cytosol. 4-Hydroxymethylsalicylaldehyde: NAD+ Oxidoreductase, encoded by WP_002396104.1 or HMPREF9519_RS14275.
- 1-Hydroxy-2-naphthaldehyde + H2O + NAD+ <-> 1-Hydroxy-2-naphthoate + 2 H+ + NADH in the cytosol. 1-Hydroxy-2-naphthaldehyde: NAD+ Oxidoreductase, encoded by HMPREF9519_RS14275 or WP_002396104.1.
- 4-Hydroxy-5-phenyltetrahydro-1,3-oxazin-2-one + NAD+ <-> 5-Phenyl-1,3-oxazinane-2,4-dione + H+ + NADH in the cytosol. 4-hydroxy-5-phenyltetrahydro-1,3-oxazin-2-one:NAD+ oxidoreductase, encoded by HMPREF9519_RS10425 or HMPREF9519_RS16090 or HMPREF9519_RS03800 or WP_002396314.1 or WP_002395975.1.
- ATP + Deoxy-5-methylcytidylate <-> 5-Methyldeoxycytidine diphosphate + ADP in the cytosol. ATP:5-methyldeoxycytidine-5-phosphate phosphotransferase, encoded by WP_002356761.1.
- H2O + 2-Hydroxy-3-methylbenzaldehyde + NAD+ <-> 3-Methylsalicylate + 2 H+ + NADH in the cytosol. 3-Methylsalicylaldehyde: NAD+ Oxidoreductase, encoded by HMPREF9519_RS14275 or WP_002396104.1.
- 1-Naphthaldehyde + H2O + NAD+ <-> alpha-Naphthoic acid + 2 H+ + NADH in the cytosol. 1-Naphthaldehyde: NAD+ Oxidoreductase, encoded by HMPREF9519_RS14275 or WP_002396104.1.
- 2-Naphthaldehyde + H2O + NAD+ <-> beta-Naphthoic acid + 2 H+ + NADH in the cytosol. 2-Naphthaldehyde: NAD+ Oxidoreductase, encoded by HMPREF9519_RS14275 or WP_002396104.1.
- 2-Phenyl-1,3-propanediol monocarbamate + NAD+ <-> 3-Carbamoyl-2-phenylpropionaldehyde + H+ + NADH in the cytosol. 2-phenyl-1,3-propanediol monocarbamate:NAD+ oxidoreductase, encoded by HMPREF9519_RS16090 or HMPREF9519_RS10425 or HMPREF9519_RS03800 or WP_002395975.1 or WP_002396314.1.
- ATP + Streptomycin <-> ADP + Streptomycin 6-phosphate in the cytosol. ATP:streptomycin 6-phosphotransferase, encoded by WP_002355594.1 or HMPREF9519_RS16895.
- NAD+ + trans-3-Chloro-2-propene-1-ol <-> H+ + NADH + trans-3-Chloroallyl aldehyde in the cytosol. trans-3-Chloro-2-propene-1-ol:NAD+ oxidoreductase, encoded by HMPREF9519_RS16090 or HMPREF9519_RS03800 or HMPREF9519_RS10425 or WP_002396314.1 or WP_002395975.1.
- 6-Thioinosine 5-monophosphate + H2O + NAD+ <-> 6-Thioxanthine 5-monophosphate + H+ + NADH in the cytosol. 6-thioinosine 5-monophosphate:NAD+ oxidoreductase, encoded by WP_002355966.1.
- ATP + Viomycin <-> ADP + H+ + O-Phosphoviomycin in the cytosol. ATP:viomycin O-phosphotransferase, encoded by WP_002395235.1 or WP_002355572.1 or HMPREF9519_RS10070 or WP_002395490.1.

Genes: WP_033657893.1, WP_002395975.1, WP_002396314.1, HMPREF9519_RS16090, HMPREF9519_RS10425, HMPREF9519_RS03800, WP_002396104.1, HMPREF9519_RS14275, HMPREF9519_RS15465, WP_002374254.1, HMPREF9519_RS07940, WP_002385408.1, HMPREF9519_RS09415, WP_002395485.1, HMPREF9519_RS11775, HMPREF9519_RS12355, WP_002361937.1, HMPREF9519_RS04265, WP_002382407.1, WP_002356761.1, WP_002355594.1, HMPREF9519_RS16895, WP_002355966.1, WP_002395235.1, WP_002355572.1, HMPREF9519_RS10070, WP_002395490.1

Subsystem: Xenobiotics metabolism